# Biosynthesis of cofactors - Pseudonocardia sp. HH130630-07 (part 1 of 2)
KEGG pathway phh01240
Organism: Pseudonocardia sp. HH130630-07 (Prokaryotes > Bacteria > Actinomycetota > Pseudonocardia)
The steps and any description are KEGG's general ones. This genome's genes are matched to them by orthology.
Only part of this genome's gene assignments is listed here.
Class: Pathway map

Cobalamin biosynthesis, aerobic, uroporphyrinogen III => precorrin 2 => cobyrinate a,c-diamide (module M00925, complete in this genome)
(1) Uroporphyrinogen III => Precorrin 2. 2 S-Adenosyl-L-methionine + Uroporphyrinogen III <=> 2 S-Adenosyl-L-homocysteine + Precorrin 2 (R03194, EC 2.1.1.107). Catalysed by uroporphyrin-III C-methyltransferase / precorrin-2 dehydrogenase / sirohydrochlorin ferrochelatase: AFB00_22530; uroporphyrinogen III methyltransferase / synthase: AFB00_14370.
(2) Precorrin 2 => Precorrin 3A. S-Adenosyl-L-methionine + Precorrin 2 <=> S-Adenosyl-L-homocysteine + Precorrin 3A + H+ (R03948, EC 2.1.1.130). Catalysed by precorrin-2 C20-methyltransferase / precorrin-3B C17-methyltransferase: AFB00_23120.
(3) Precorrin 3A => Precorrin 3B. Precorrin 3A + Oxygen + NADH + H+ <=> Precorrin 3B + NAD+ + H2O (R05217, EC 1.14.13.83). Catalysed by precorrin-3B synthase: AFB00_23130.
(4) Precorrin 3B => Precorrin 4. S-Adenosyl-L-methionine + Precorrin 3B <=> S-Adenosyl-L-homocysteine + Precorrin 4 (R05180, EC 2.1.1.131). Catalysed by precorrin-2 C20-methyltransferase / precorrin-3B C17-methyltransferase: AFB00_23120.
(5) Precorrin 4 => Precorrin 5. S-Adenosyl-L-methionine + Precorrin 4 <=> S-Adenosyl-L-homocysteine + Precorrin 5 (R05181, EC 2.1.1.133). Catalysed by precorrin-4/cobalt-precorrin-4 C11-methyltransferase: AFB00_26835.
(6) Precorrin 5 => Precorrin 6X. Precorrin 6X + Acetate + S-Adenosyl-L-homocysteine <=> Precorrin 5 + S-Adenosyl-L-methionine + H2O (R05219, EC 2.1.1.152). Catalysed by precorrin-6A synthase: AFB00_22440.
(7) Precorrin 6X => Precorrin 6Y. Precorrin 6Y + NADP+ <=> Precorrin 6X + NADPH + H+ (R05150, EC 1.3.1.54). Catalysed by precorrin-6A/cobalt-precorrin-6A reductase: AFB00_23105.
(8) Precorrin 6Y => Precorrin 8X. 2 S-Adenosyl-L-methionine + Precorrin 6Y <=> 2 S-Adenosyl-L-homocysteine + Precorrin 8X + CO2 (R05149, EC 2.1.1.132). Catalysed by precorrin-6B C5,15-methyltransferase / cobalt-precorrin-6B C5,C15-methyltransferase: AFB00_26840.
(9) Precorrin 8X <=> Hydrogenobyrinate (R05177, EC 5.4.99.61). Catalysed by precorrin-8X/cobalt-precorrin-8 methylmutase: cobH (AFB00_23125).
(10) Hydrogenobyrinate => Hydrogenobyrinate a,c diamide. Hydrogenobyrinate + 2 L-Glutamine + 2 ATP + 2 H2O <=> Hydrogenobyrinate a,c diamide + 2 Orthophosphate + 2 L-Glutamate + 2 ADP (R05224, EC 6.3.5.9). Catalysed by cobyrinic acid a,c-diamide synthase: AFB00_22520.
(11) Hydrogenobyrinate a,c diamide => Cob(II)yrinate a,c diamide. Hydrogenobyrinate a,c diamide + Cobalt ion + ATP + H2O <=> Cob(II)yrinate a,c diamide + Orthophosphate + ADP + H+ (R05227, EC 6.6.1.2). Catalysed by cobaltochelatase CobN: cobN (AFB00_23245); cobaltochelatase CobS: AFB00_27965; cobaltochelatase CobT: AFB00_27960.

Heme biosynthesis, bacteria, glutamyl-tRNA => coproporphyrin III => heme (module M00926, complete in this genome)
(1) L-Glutamyl-tRNA(Glu) => (S)-4-Amino-5-oxopentanoate. L-Glutamyl-tRNA(Glu) + NADPH + H+ <=> (S)-4-Amino-5-oxopentanoate + tRNA(Glu) + NADP+ (R04109, EC 1.2.1.70). Catalysed by glutamyl-tRNA reductase: AFB00_14360.
(2) (S)-4-Amino-5-oxopentanoate => 5-Aminolevulinate. 5-Aminolevulinate <=> (S)-4-Amino-5-oxopentanoate (R02272, EC 5.4.3.8). Catalysed by glutamate-1-semialdehyde 2,1-aminomutase: AFB00_14410.
(3) 5-Aminolevulinate => Porphobilinogen. 2 5-Aminolevulinate <=> Porphobilinogen + 2 H2O (R00036, EC 4.2.1.24). Catalysed by porphobilinogen synthase: AFB00_14400.
(4) Porphobilinogen => Hydroxymethylbilane. 4 Porphobilinogen + H2O <=> Hydroxymethylbilane + 4 Ammonia (R00084, EC 2.5.1.61). Catalysed by hydroxymethylbilane synthase: AFB00_14365.
(5) Hydroxymethylbilane => Uroporphyrinogen III. Hydroxymethylbilane <=> Uroporphyrinogen III + H2O (R03165, EC 4.2.1.75). Catalysed by uroporphyrinogen-III synthase: AFB00_05955; uroporphyrinogen III methyltransferase / synthase: AFB00_14370.
(6) Uroporphyrinogen III => Coproporphyrinogen III. Uroporphyrinogen III <=> Coproporphyrinogen III + 4 CO2 (R03197, EC 4.1.1.37). Catalysed by uroporphyrinogen decarboxylase: AFB00_00270.
(7) Coproporphyrinogen III => Coproporphyrin III. Coproporphyrinogen III + 3 Oxygen <=> Coproporphyrin III + 3 Hydrogen peroxide (R04178, EC 1.3.3.15). Catalysed by protoporphyrinogen/coproporphyrinogen III oxidase: AFB00_00265.
(8) Coproporphyrin III => Fe-coproporphyrin III. Fe-coproporphyrin III + 2 H+ <=> Coproporphyrin III + Fe2+ (R11329, EC 4.99.1.9). Catalysed by protoporphyrin/coproporphyrin ferrochelatase: AFB00_25550.
(9) Fe-coproporphyrin III => Heme. Fe-coproporphyrin III + 2 Hydrogen peroxide <=> Heme + 2 CO2 + 4 H2O (R11522, EC 1.3.98.5). Catalysed by hydrogen peroxide-dependent heme synthase: AFB00_00260.

Siroheme biosynthesis, glutamyl-tRNA => siroheme (module M00846, complete in this genome)
(1) L-Glutamyl-tRNA(Glu) => (S)-4-Amino-5-oxopentanoate. Reaction R04109 (AFB00_14360), as in step 1 of module M00926.
(2) (S)-4-Amino-5-oxopentanoate => 5-Aminolevulinate. Reaction R02272 (AFB00_14410), as in step 2 of module M00926.
(3) 5-Aminolevulinate => Porphobilinogen. Reaction R00036 (AFB00_14400), as in step 3 of module M00926.
(4) Porphobilinogen => Hydroxymethylbilane. Reaction R00084 (AFB00_14365), as in step 4 of module M00926.
(5) Hydroxymethylbilane => Uroporphyrinogen III. Reaction R03165 (AFB00_05955, AFB00_14370), as in step 5 of module M00926.
(6) Uroporphyrinogen III => Precorrin 2. Reaction R03194 (AFB00_22530, AFB00_14370), as in step 1 of module M00925.
(7) Precorrin 2 => Sirohydrochlorin. Precorrin 2 + NAD+ <=> Sirohydrochlorin + NADH + H+ (R03947, EC 1.3.1.76). Catalysed by uroporphyrin-III C-methyltransferase / precorrin-2 dehydrogenase / sirohydrochlorin ferrochelatase: AFB00_22530.
(8) Sirohydrochlorin => Siroheme. Siroheme + 2 H+ <=> Fe2+ + Sirohydrochlorin (R02864, EC 4.99.1.4). Catalysed by uroporphyrin-III C-methyltransferase / precorrin-2 dehydrogenase / sirohydrochlorin ferrochelatase: AFB00_22530.

Pyrimidine ribonucleotide biosynthesis, UMP => UDP/UTP,CDP/CTP (module M00052, complete in this genome)
(1) UMP <=> UDP. ATP + UMP <=> ADP + UDP (R00158, EC 2.7.4.22). Catalysed by uridylate kinase: pyrH (AFB00_25965).
(2) UDP <=> UTP. ATP + UDP <=> ADP + UTP (R00156, EC 2.7.4.6). Catalysed by nucleoside-diphosphate kinase: AFB00_03180.
(3) UTP => CTP. ATP + UTP + Ammonia <=> ADP + Orthophosphate + CTP (R00571, EC 6.3.4.2). Catalysed by CTP synthase: AFB00_23880. Alternatively: ATP + UTP + L-Glutamine + H2O <=> ADP + Orthophosphate + CTP + L-Glutamate (R00573, EC 6.3.4.2). Catalysed by CTP synthase: AFB00_23880.
(4) CTP <=> CDP. ATP + CDP <=> ADP + CTP (R00570, EC 2.7.4.6). Catalysed by nucleoside-diphosphate kinase: AFB00_03180.

Pantothenate biosynthesis, valine/L-aspartate => pantothenate (module M00119, complete in this genome)
(1) L-Valine <=> 3-Methyl-2-oxobutanoic acid. L-Valine + 2-Oxoglutarate <=> 3-Methyl-2-oxobutanoic acid + L-Glutamate (R01214, EC 2.6.1.42). Catalysed by branched-chain amino acid aminotransferase: AFB00_01420, AFB00_07585.
(2) 3-Methyl-2-oxobutanoic acid => 2-Dehydropantoate. 5,10-Methylenetetrahydrofolate + 3-Methyl-2-oxobutanoic acid + H2O <=> Tetrahydrofolate + 2-Dehydropantoate (R01226, EC 2.1.2.11). Catalysed by 3-methyl-2-oxobutanoate hydroxymethyltransferase: AFB00_01575.
(3) 2-Dehydropantoate => (R)-Pantoate. (R)-Pantoate + NADP+ <=> 2-Dehydropantoate + NADPH + H+ (R02472, EC 1.1.1.169). Catalysed by 2-dehydropantoate 2-reductase: AFB00_11065, AFB00_27745.
(4) New starting compound: L-Aspartate => beta-Alanine. L-Aspartate <=> beta-Alanine + CO2 (R00489, EC 4.1.1.11). Catalysed by aspartate 1-decarboxylase: AFB00_13005, AFB00_29595.
(5) (R)-Pantoate + beta-Alanine => Pantothenate. ATP + (R)-Pantoate + beta-Alanine <=> AMP + Diphosphate + Pantothenate (R02473, EC 6.3.2.1). Catalysed by pantoate--beta-alanine ligase: AFB00_13000.

Coenzyme A biosynthesis, pantothenate => CoA (module M00120, complete in this genome)
(1) Pantothenate => D-4'-Phosphopantothenate. ATP + Pantothenate <=> ADP + D-4'-Phosphopantothenate (R03018, EC 2.7.1.33). Catalysed by type I pantothenate kinase: AFB00_26375; type III pantothenate kinase: AFB00_13010.
(2) D-4'-Phosphopantothenate => (R)-4'-Phosphopantothenoyl-L-cysteine. CTP + D-4'-Phosphopantothenate + L-Cysteine <=> CMP + Diphosphate + (R)-4'-Phosphopantothenoyl-L-cysteine (R04231, EC 6.3.2.5). Catalysed by phosphopantothenoylcysteine decarboxylase / phosphopantothenate---cysteine ligase: AFB00_28280.
(3) (R)-4'-Phosphopantothenoyl-L-cysteine => Pantetheine 4'-phosphate. (R)-4'-Phosphopantothenoyl-L-cysteine <=> Pantetheine 4'-phosphate + CO2 (R03269, EC 4.1.1.36). Catalysed by phosphopantothenoylcysteine decarboxylase / phosphopantothenate---cysteine ligase: AFB00_28280.
(4) Pantetheine 4'-phosphate => Dephospho-CoA. ATP + Pantetheine 4'-phosphate <=> Diphosphate + Dephospho-CoA (R03035, EC 2.7.7.3). Catalysed by pantetheine-phosphate adenylyltransferase: AFB00_19945.
(5) Dephospho-CoA => CoA. ATP + Dephospho-CoA <=> ADP + CoA (R00130, EC 2.7.1.24). Catalysed by dephospho-CoA kinase: coaE (AFB00_23560).

Biotin biosynthesis, pimeloyl-ACP/CoA => biotin (module M00123, complete in this genome)
(1) Pimeloyl-[acyl-carrier protein] => 8-Amino-7-oxononanoate. Pimeloyl-[acyl-carrier protein] + L-Alanine <=> 8-Amino-7-oxononanoate + Acyl-carrier protein + CO2 (R10124, EC 2.3.1.47). Catalysed by 8-amino-7-oxononanoate synthase: AFB00_00610.
(2) New starting compound: Pimeloyl-CoA => 8-Amino-7-oxononanoate. Pimeloyl-CoA + L-Alanine <=> 8-Amino-7-oxononanoate + CoA + CO2 (R03210, EC 2.3.1.47). Catalysed by 8-amino-7-oxononanoate synthase: AFB00_00610.
(3) 8-Amino-7-oxononanoate => 7,8-Diaminononanoate. S-Adenosyl-L-methionine + 8-Amino-7-oxononanoate <=> S-Adenosyl-4-methylthio-2-oxobutanoate + 7,8-Diaminononanoate (R03231, EC 2.6.1.62). Catalysed by adenosylmethionine---8-amino-7-oxononanoate aminotransferase: AFB00_00625.
(4) 7,8-Diaminononanoate => Dethiobiotin. ATP + 7,8-Diaminononanoate + CO2 <=> ADP + Orthophosphate + Dethiobiotin (R03182, EC 6.3.3.3). Catalysed by dethiobiotin synthetase: AFB00_00605.
(5) Dethiobiotin => Biotin. Dethiobiotin + Sulfur donor + 2 S-Adenosyl-L-methionine + 2 e- + 2 H+ <=> Biotin + 2 L-Methionine + 2 5'-Deoxyadenosine (R01078, EC 2.8.1.6). Catalysed by biotin synthase: AFB00_00600.

Adenine ribonucleotide biosynthesis, IMP => ADP,ATP (module M00049, complete in this genome)
(1) IMP => N6-(1,2-Dicarboxyethyl)-AMP. GTP + IMP + L-Aspartate <=> GDP + Orthophosphate + N6-(1,2-Dicarboxyethyl)-AMP (R01135, EC 6.3.4.4). Catalysed by adenylosuccinate synthase: AFB00_11960.
(2) N6-(1,2-Dicarboxyethyl)-AMP => AMP. N6-(1,2-Dicarboxyethyl)-AMP <=> Fumarate + AMP (R01083, EC 4.3.2.2). Catalysed by adenylosuccinate lyase: AFB00_09185.
(3) AMP => ADP. ATP + AMP <=> 2 ADP (R00127, EC 2.7.4.3). Catalysed by adenylate kinase: AFB00_15230.
(4) ADP => ATP. ATP + NDP <=> ADP + Nucleoside triphosphate (R00331, EC 2.7.4.6). Catalysed by nucleoside-diphosphate kinase: AFB00_03180.

Lipoic acid biosynthesis, plants and bacteria, octanoyl-ACP => dihydrolipoyl-E2/H (module M00881, complete in this genome)
(1) Octanoyl-[acp] => [Lipoyl-carrier protein E2]-N6-octanoyl-L-lysine. Octanoyl-[acp] + Lipoyl-carrier protein E2 <=> [Lipoyl-carrier protein E2]-N6-octanoyl-L-lysine + Acyl-carrier protein (R12427, EC 2.3.1.181). Catalysed by lipoyl(octanoyl) transferase: AFB00_01475.
(2) [Lipoyl-carrier protein E2]-N6-octanoyl-L-lysine => Enzyme N6-(dihydrolipoyl)lysine. [Lipoyl-carrier protein E2]-N6-octanoyl-L-lysine + [Fe-S] cluster scaffold protein carrying a [4Fe-4S]2+ cluster + 2 S-Adenosyl-L-methionine + 2 Reduced [2Fe-2S] ferredoxin + 8 H+ <=> Enzyme N6-(dihydrolipoyl)lysine + [Fe-S] cluster scaffold protein + 2 Hydrogen sulfide + 4 Fe2+ + 2 L-Methionine + 2 5'-Deoxyadenosine + 2 Oxidized [2Fe-2S] ferredoxin (R12423, EC 2.8.1.8). Catalysed by lipoyl synthase: AFB00_01495.
(3) From the substrate of step 1: Octanoyl-[acp] => [Glycine cleavage system H]-N6-octanoyl-L-lysine. Octanoyl-[acp] + Glycine cleavage system H <=> [Glycine cleavage system H]-N6-octanoyl-L-lysine + Acyl-carrier protein (R12428, EC 2.3.1.181). Catalysed by lipoyl(octanoyl) transferase: AFB00_01475.
(4) [Glycine cleavage system H]-N6-octanoyl-L-lysine => Dihydrolipoylprotein. [Glycine cleavage system H]-N6-octanoyl-L-lysine + [Fe-S] cluster scaffold protein carrying a [4Fe-4S]2+ cluster + 2 S-Adenosyl-L-methionine + 2 Reduced [2Fe-2S] ferredoxin + 8 H+ <=> Dihydrolipoylprotein + [Fe-S] cluster scaffold protein + 2 Hydrogen sulfide + 4 Fe2+ + 2 L-Methionine + 2 5'-Deoxyadenosine + 2 Oxidized [2Fe-2S] ferredoxin (R12424, EC 2.8.1.8). Catalysed by lipoyl synthase: AFB00_01495.

Heme biosynthesis, plants and bacteria, glutamate => heme (module M00121, partly present)
(1) L-Glutamate => L-Glutamyl-tRNA(Glu). tRNA(Glu) + L-Glutamate + ATP <=> L-Glutamyl-tRNA(Glu) + Diphosphate + AMP (R05578, EC 6.1.1.17). Catalysed by glutamyl-tRNA synthetase: AFB00_04095.
(2) L-Glutamyl-tRNA(Glu) => (S)-4-Amino-5-oxopentanoate. Reaction R04109 (AFB00_14360), as in step 1 of module M00926.
(3) (S)-4-Amino-5-oxopentanoate => 5-Aminolevulinate. Reaction R02272 (AFB00_14410), as in step 2 of module M00926.
(4) 5-Aminolevulinate => Porphobilinogen. Reaction R00036 (AFB00_14400), as in step 3 of module M00926.
(5) Porphobilinogen => Hydroxymethylbilane. Reaction R00084 (AFB00_14365), as in step 4 of module M00926.
(6) Hydroxymethylbilane => Uroporphyrinogen III. Reaction R03165 (AFB00_05955, AFB00_14370), as in step 5 of module M00926.
(7) Uroporphyrinogen III => Coproporphyrinogen III. Reaction R03197 (AFB00_00270), as in step 6 of module M00926.
(8) Coproporphyrinogen III => Protoporphyrinogen IX. Reaction R03220 or R06895.
(9) Protoporphyrinogen IX => Protoporphyrin. Protoporphyrinogen IX + 3 Oxygen <=> Protoporphyrin + 3 Hydrogen peroxide (R03222, EC 1.3.3.4). Catalysed by protoporphyrinogen/coproporphyrinogen III oxidase: AFB00_00265.
(10) Protoporphyrin => Heme. Protoporphyrin + Fe2+ <=> Heme + 2 H+ (R00310, EC 4.98.1.1). Catalysed by protoporphyrin/coproporphyrin ferrochelatase: AFB00_25550.

Menaquinone biosynthesis, chorismate (+ polyprenyl-PP) => menaquinol (module M00116, partly present)
(1) Chorismate <=> Isochorismate (R01717, EC 5.4.4.2). Catalysed by menaquinone-specific isochorismate synthase: AFB00_14535.
(2) Isochorismate => 2-Succinyl-5-enolpyruvyl-6-hydroxy-3-cyclohexene-1-carboxylate. Isochorismate + 2-Oxoglutarate <=> 2-Succinyl-5-enolpyruvyl-6-hydroxy-3-cyclohexene-1-carboxylate + CO2 (R08165, EC 2.2.1.9). Catalysed by 2-succinyl-5-enolpyruvyl-6-hydroxy-3-cyclohexene-1-carboxylate synthase: AFB00_14530.
(3) 2-Succinyl-5-enolpyruvyl-6-hydroxy-3-cyclohexene-1-carboxylate => (1R,6R)-6-Hydroxy-2-succinylcyclohexa-2,4-diene-1-carboxylate. Reaction R08166.
(4) (1R,6R)-6-Hydroxy-2-succinylcyclohexa-2,4-diene-1-carboxylate => 2-Succinylbenzoate. 2-Succinylbenzoate + H2O <=> (1R,6R)-6-Hydroxy-2-succinylcyclohexa-2,4-diene-1-carboxylate (R04031, EC 4.2.1.113). Catalysed by o-succinylbenzoate synthase: AFB00_19340, AFB00_28020.
(5) 2-Succinylbenzoate => 2-Succinylbenzoyl-CoA. ATP + 2-Succinylbenzoate + CoA <=> AMP + Diphosphate + 2-Succinylbenzoyl-CoA (R04030, EC 6.2.1.26). Catalysed by o-succinylbenzoate---CoA ligase: AFB00_14470.
(6) 2-Succinylbenzoyl-CoA => 1,4-Dihydroxy-2-naphthoyl-CoA. 2-Succinylbenzoyl-CoA <=> 1,4-Dihydroxy-2-naphthoyl-CoA + H2O (R07263, EC 4.1.3.36). Catalysed by naphthoate synthase: AFB00_14475.
(7) 1,4-Dihydroxy-2-naphthoyl-CoA => 1,4-Dihydroxy-2-naphthoate. Reaction R07262.
(8) 1,4-Dihydroxy-2-naphthoate + all-trans-Polyprenyl diphosphate => Demethylmenaquinol. all-trans-Polyprenyl diphosphate + 1,4-Dihydroxy-2-naphthoate <=> Demethylmenaquinol + Diphosphate + CO2 (R10757, EC 2.5.1.74). Catalysed by 1,4-dihydroxy-2-naphthoate polyprenyltransferase: AFB00_14460.
(9) Demethylmenaquinol => Menaquinol. Demethylmenaquinol + S-Adenosyl-L-methionine <=> Menaquinol + S-Adenosyl-L-homocysteine (R09736, EC 2.1.1.163). Catalysed by demethylmenaquinone methyltransferase / 2-methoxy-6-polyprenyl-1,4-benzoquinol methylase: AFB00_14560.

Cobalamin biosynthesis, cobyrinate a,c-diamide => cobalamin (module M00122, partly present)
(1) Cob(II)yrinate a,c diamide => Adenosyl cobyrinate a,c diamide. 2 ATP + 2 Cob(II)yrinate a,c diamide + [Reduced NADPH---hemoprotein reductase] <=> 2 Triphosphate + 2 Adenosyl cobyrinate a,c diamide + [Oxidized NADPH---hemoprotein reductase] (R12184, EC 2.5.1.17). Catalysed by cob(I)alamin adenosyltransferase: AFB00_04700; cob(I)alamin adenosyltransferase: AFB00_22515.
(2) Adenosyl cobyrinate a,c diamide => Adenosyl cobyrinate hexaamide. Adenosyl cobyrinate a,c diamide + 4 L-Glutamine + 4 ATP + 4 H2O <=> Adenosyl cobyrinate hexaamide + 4 L-Glutamate + 4 Orthophosphate + 4 ADP (R05225, EC 6.3.5.10). Catalysed by adenosylcobyric acid synthase: AFB00_22505.
(3) Adenosyl cobyrinate hexaamide => Adenosyl cobinamide. ATP + Adenosyl cobyrinate hexaamide + (R)-1-Aminopropan-2-ol <=> ADP + Orthophosphate + Adenosyl cobinamide (R07302, EC 6.3.1.10). Catalysed by adenosylcobinamide-phosphate synthase: AFB00_22485.
(4) Adenosyl cobinamide => Adenosyl cobinamide phosphate. Reaction R05221 or R06558.
* Alternative to steps 3-4: Adenosyl cobyrinate hexaamide => Adenosyl cobinamide phosphate. Adenosyl cobyrinate hexaamide + D-1-Aminopropan-2-ol O-phosphate + ATP <=> Adenosyl cobinamide phosphate + ADP + Orthophosphate (R06529, EC 6.3.1.10). Catalysed by adenosylcobinamide-phosphate synthase: AFB00_22485.
(5) Adenosyl cobinamide phosphate => Adenosine-GDP-cobinamide. Reaction R05222.
(6) New starting compound: Dimethylbenzimidazole => N1-(5-Phospho-alpha-D-ribosyl)-5,6-dimethylbenzimidazole. Nicotinate D-ribonucleotide + Dimethylbenzimidazole <=> Nicotinate + N1-(5-Phospho-alpha-D-ribosyl)-5,6-dimethylbenzimidazole + H+ (R04148, EC 2.4.2.21). Catalysed by nicotinate-nucleotide--dimethylbenzimidazole phosphoribosyltransferase: AFB00_01410, AFB00_26845.
(7) N1-(5-Phospho-alpha-D-ribosyl)-5,6-dimethylbenzimidazole => alpha-Ribazole. N1-(5-Phospho-alpha-D-ribosyl)-5,6-dimethylbenzimidazole + H2O <=> alpha-Ribazole + Orthophosphate (R04594, EC 3.1.3.73). Catalysed by ribonuclease H / adenosylcobalamin/alpha-ribazole phosphatase: AFB00_22830.
(8) Adenosine-GDP-cobinamide + alpha-Ribazole => Cobamide coenzyme. Cobamide coenzyme + GMP <=> Adenosine-GDP-cobinamide + alpha-Ribazole (R05223, EC 2.7.8.26). Catalysed by adenosylcobinamide-GDP ribazoletransferase: AFB00_01415.

Riboflavin biosynthesis, plants and bacteria, GTP => riboflavin/FMN/FAD (module M00125, partly present)
(1) GTP => 2,5-Diamino-6-(5-phospho-D-ribosylamino)pyrimidin-4(3H)-one. GTP + 4 H2O <=> Formate + 2,5-Diamino-6-(5-phospho-D-ribosylamino)pyrimidin-4(3H)-one + 2 Orthophosphate (R00425, EC 3.5.4.25). Catalysed by 3,4-dihydroxy 2-butanone 4-phosphate synthase / GTP cyclohydrolase II: AFB00_28050, AFB00_28235.
(2) 2,5-Diamino-6-(5-phospho-D-ribosylamino)pyrimidin-4(3H)-one => 5-Amino-6-(5'-phosphoribosylamino)uracil. Reaction R03459.
(3) 5-Amino-6-(5'-phosphoribosylamino)uracil => 5-Amino-6-(5'-phospho-D-ribitylamino)uracil. Reaction R03458.
(4) 5-Amino-6-(5'-phospho-D-ribitylamino)uracil => 5-Amino-6-(1-D-ribitylamino)uracil. Reaction R07280.
(5) New starting compound: D-Ribulose 5-phosphate => L-3,4-Dihydroxybutan-2-one 4-phosphate. D-Ribulose 5-phosphate <=> L-3,4-Dihydroxybutan-2-one 4-phosphate + Formate (R07281, EC 4.1.99.12). Catalysed by 3,4-dihydroxy 2-butanone 4-phosphate synthase / GTP cyclohydrolase II: AFB00_28050, AFB00_28235.
(6) 5-Amino-6-(1-D-ribitylamino)uracil + L-3,4-Dihydroxybutan-2-one 4-phosphate => 6,7-Dimethyl-8-(D-ribityl)lumazine. 5-Amino-6-(1-D-ribitylamino)uracil + L-3,4-Dihydroxybutan-2-one 4-phosphate <=> 6,7-Dimethyl-8-(D-ribityl)lumazine + 2 H2O + Orthophosphate (R04457, EC 2.5.1.78). Catalysed by 6,7-dimethyl-8-ribityllumazine synthase: AFB00_28230.
(7) 6,7-Dimethyl-8-(D-ribityl)lumazine => Riboflavin. 2 6,7-Dimethyl-8-(D-ribityl)lumazine <=> Riboflavin + 5-Amino-6-(1-D-ribitylamino)uracil (R00066, EC 2.5.1.9). Catalysed by riboflavin synthase: AFB00_28240.
(8) Riboflavin => FMN. ATP + Riboflavin <=> ADP + FMN (R00549, EC 2.7.1.26). Catalysed by riboflavin kinase / FMN adenylyltransferase: AFB00_21200, AFB00_29320.
(9) FMN => FAD. ATP + FMN <=> Diphosphate + FAD (R00161, EC 2.7.7.2). Catalysed by riboflavin kinase / FMN adenylyltransferase: AFB00_21200, AFB00_29320.
